Fatty acid degradation in Yarrowia lipolytica CLIB122
Subsystem of blankName (bioengtaltech/eciYali5-GEM), a genome-scale metabolic model of Yarrowia lipolytica CLIB122. It holds 95 reactions and 18 genes.

reaction | equation | compartment | EC | gene rule | PMID
acetyl-CoA C-acyltransferase (palmitoyl-CoA) | 3-oxooctadecanoyl-CoA + CoA -> acetyl-CoA + palmitoyl-CoA | peroxisome | - | YALI0E18568g | -
acyl-CoA oxidase (hexadecanoyl-CoA) | palmitoyl-CoA + oxygen -> hydrogen peroxide + hexadec-2-enoyl-CoA | peroxisome | - | YALI0D24750g | -
acyl-CoA oxidase (decanoyl-CoA) | decanoyl-CoA + oxygen -> hydrogen peroxide + trans-dec-2-enoyl-CoA | peroxisome | - | YALI0D24750g | -
acyl-CoA oxidase (dodecanoyl-CoA) | lauroyl-CoA + oxygen -> hydrogen peroxide + trans-dodec-2-enoyl-CoA | peroxisome | - | YALI0D24750g | -
acyl-CoA oxidase (hexacosanoyl-CoA) | oxygen + hexacosanoyl-CoA -> hydrogen peroxide + trans-hexacos-2-enoyl-CoA | peroxisome | - | YALI0D24750g | -
acyl-CoA oxidase (tetradecanoyl-CoA) | myristoyl-CoA + oxygen -> hydrogen peroxide + trans-tetradec-2-enoyl-CoA | peroxisome | - | YALI0D24750g | -
fatty-acyl-CoA synthase (n-C16:0CoA) | 21 H+_p+1 + 7 malonyl-CoA + 14 NADPH + acetyl-CoA -> palmitoyl-CoA + 7 H2O + 14 NADP(+) + 7 CoA + 7 CO2 | cytoplasm | - | YALI0B15059g and YALI0B19382g | -
fatty-acyl-CoA synthase (n-C18:0CoA) | 24 H+_p+1 + 8 malonyl-CoA + 16 NADPH + acetyl-CoA -> stearoyl-CoA + 8 H2O + 16 NADP(+) + 8 CoA + 8 CO2 | cytoplasm | - | YALI0B15059g and YALI0B19382g | -
fatty-acid--CoA ligase (dodecanoate), ER membrane | ATP + laurate + CoA -> lauroyl-CoA + AMP + diphosphate | endoplasmic reticulum membrane | - | YALI0D17864g | -
fatty-acid--CoA ligase (tetradecanoate), ER membrane | ATP + myristate + CoA -> myristoyl-CoA + AMP + diphosphate | endoplasmic reticulum membrane | - | YALI0D17864g | -
fatty-acid--CoA ligase (hexadecanoate), ER membrane | ATP + palmitate + CoA -> palmitoyl-CoA + AMP + diphosphate | endoplasmic reticulum membrane | - | YALI0D17864g | -
fatty-acid--CoA ligase (hexadecenoate), ER membrane | ATP + palmitoleate + CoA -> AMP + palmitoleoyl-CoA + diphosphate | endoplasmic reticulum membrane | - | YALI0D17864g | -
fatty-acid--CoA ligase (octadecanoate), ER membrane | ATP + stearate + CoA -> stearoyl-CoA + AMP + diphosphate | endoplasmic reticulum membrane | - | YALI0D17864g | -
fatty-acid--CoA ligase (octadecenoate), ER membrane | ATP + oleate + CoA -> AMP + oleoyl-CoA + diphosphate | endoplasmic reticulum membrane | - | YALI0D17864g | -
fatty-acid--CoA ligase (dodecanoate), lipid particle | ATP + laurate + CoA -> AMP + lauroyl-CoA + diphosphate | lipid particle | - | YALI0D17864g | -
fatty-acid--CoA ligase (tetradecanoate), lipid particle | ATP + myristate + CoA -> AMP + myristoyl-CoA + diphosphate | lipid particle | - | YALI0D17864g | -
fatty-acid--CoA ligase (hexadecanoate), lipid particle | ATP + palmitate + CoA -> AMP + palmitoyl-CoA + diphosphate | lipid particle | - | YALI0D17864g | -
fatty-acid--CoA ligase (hexadecenoate), lipid particle | ATP + palmitoleate + CoA -> AMP + palmitoleoyl-CoA + diphosphate | lipid particle | - | YALI0D17864g | -
fatty-acid--CoA ligase (octadecanoate), lipid particle | ATP + stearate + CoA -> AMP + stearoyl-CoA + diphosphate | lipid particle | - | YALI0D17864g | -
fatty-acid--CoA ligase (octadecenoate), lipid particle | ATP + oleate + CoA -> AMP + oleoyl-CoA + diphosphate | lipid particle | - | YALI0D17864g | -
fatty-acid--CoA ligase (hexadecenoate), peroxisome | palmitoleate + CoA + ATP -> palmitoleoyl-CoA + AMP + diphosphate | peroxisome | - | YALI0E16016g | -
acyl-CoA oxidase (palmitoleoyl-CoA) | palmitoleoyl-CoA + oxygen -> trans-2,cis-9-hexadecadienoyl-CoA + hydrogen peroxide | peroxisome | - | YALI0F10857g or YALI0D27654g or YALI0C23859g | -
2-enoyl-CoA hydratase (3-hydroxy-cis-hexadec-9-enoyl-CoA) | trans-2,cis-9-hexadecadienoyl-CoA + H2O -> (R)-3-hydroxy-cis-hexadec-9-enoyl-CoA | peroxisome | - | YALI0E15378g | -
3-hydroxyacyl-CoA dehydrogenase (3-oxo-cis-hexadec-9-enoyl-CoA) | NAD + (R)-3-hydroxy-cis-hexadec-9-enoyl-CoA -> H+_p+1 + NADH + 3-oxo-cis-hexadec-9-enoyl-CoA | peroxisome | - | YALI0E15378g | -
3-hydroxyacyl-CoA dehydrogenase (3-oxohexacosanoyl-CoA) | NAD + (R)-3-hydroxyhexacosanoyl-CoA <-> H+_p+1 + NADH + 3-oxohexacosanoyl-CoA | peroxisome | - | YALI0E15378g | -
2,4-dienoyl-CoA reductase (trans-2,trans-4-dodecadienoyl-CoA) | H+_p+1 + trans-2,trans-4-dodecadienoyl-CoA + NADPH -> trans-dodec-3-enoyl-CoA + NADP(+) | peroxisome | - | YALI0C03003g or YALI0D01694g or YALI0E14322g | -
delta3,delta2-enoyl-CoA isomerase (trans-dodec-3-enoyl-CoA) | trans-dodec-3-enoyl-CoA -> trans-dodec-2-enoyl-CoA | peroxisome | - | YALI0B10406g | -
2,4-dienoyl-CoA reductase (trans-2,trans-4-tetradecadienoyl-CoA) | H+_p+1 + trans-2,trans-4-tetradecadienoyl-CoA + NADPH -> trans-tetradec-3-enoyl-CoA + NADP(+) | peroxisome | - | YALI0C03003g or YALI0D01694g or YALI0E14322g | -
delta3,delta2-enoyl-CoA isomerase (trans-tetradec-3-enoyl-CoA) | trans-tetradec-3-enoyl-CoA -> trans-tetradec-2-enoyl-CoA | peroxisome | - | YALI0B10406g | -
acetyl-CoA C-acyltransferase (tetracosanoyl-CoA) | CoA + 3-oxohexacosanoyl-CoA -> acetyl-CoA + tetracosanoyl-CoA | peroxisome | - | YALI0E18568g | -
acyl-CoA oxidase (tetracosanoyl-CoA) | tetracosanoyl-CoA + oxygen -> trans-tetracos-2-enoyl-CoA + hydrogen peroxide | peroxisome | - | YALI0F10857g or YALI0D27654g or YALI0C23859g | -
2-enoyl-CoA hydratase (3-hydroxytetracosanoyl-CoA) | trans-tetracos-2-enoyl-CoA + H2O -> (R)-3-hydroxytetracosanoyl-CoA | peroxisome | - | YALI0E15378g or YALI0F11935g | -
3-hydroxyacyl-CoA dehydrogenase (3-oxotetracosanoyl-CoA) | NAD + (R)-3-hydroxytetracosanoyl-CoA -> H+_p+1 + NADH + 3-oxotetracosanoyl-CoA | peroxisome | - | YALI0E15378g | -
acetyl-CoA C-acyltransferase (docosanoyl-CoA) | 3-oxotetracosanoyl-CoA + CoA -> docosanoyl-CoA + acetyl-CoA | peroxisome | - | YALI0E18568g | -
acyl-CoA oxidase (docosanoyl-CoA) | docosanoyl-CoA + oxygen -> trans-docos-2-enoyl-CoA + hydrogen peroxide | peroxisome | - | YALI0F10857g or YALI0D27654g or YALI0C23859g | -
2-enoyl-CoA hydratase (3-hydroxydocosanoyl-CoA) | trans-docos-2-enoyl-CoA + H2O -> (R)-3-hydroxydocosanoyl-CoA | peroxisome | - | YALI0E15378g or YALI0F11935g | -
3-hydroxyacyl-CoA dehydrogenase (3-oxodocosanoyl-CoA) | NAD + (R)-3-hydroxydocosanoyl-CoA -> H+_p+1 + NADH + 3-oxodocosanoyl-CoA | peroxisome | - | YALI0E15378g | -
acetyl-CoA C-acyltransferase (icosanoyl-CoA) | 3-oxodocosanoyl-CoA + CoA -> icosanoyl-CoA + acetyl-CoA | peroxisome | - | YALI0E18568g | -
acyl-CoA oxidase (icosanoyl-CoA) | icosanoyl-CoA + oxygen -> trans-icos-2-enoyl-CoA + hydrogen peroxide | peroxisome | - | YALI0F10857g or YALI0D27654g or YALI0C23859g | -
2-enoyl-CoA hydratase (3-hydroxyicosanoyl-CoA) | trans-icos-2-enoyl-CoA + H2O -> (R)-3-hydroxyicosanoyl-CoA | peroxisome | - | YALI0E15378g or YALI0F11935g | -
3-hydroxyacyl-CoA dehydrogenase (3-oxoicosanoyl-CoA) | NAD + (R)-3-hydroxyicosanoyl-CoA -> H+_p+1 + NADH + 3-oxoicosanoyl-CoA | peroxisome | - | YALI0E15378g | -
acetyl-CoA C-acyltransferase (stearoyl-CoA) | 3-oxoicosanoyl-CoA + CoA -> acetyl-CoA + stearoyl-CoA | peroxisome | - | YALI0E18568g | -
acyl-CoA oxidase (octadecanoyl-CoA) | oxygen + stearoyl-CoA -> hydrogen peroxide + trans-octadec-2-enoyl-CoA | peroxisome | - | YALI0D24750g | -
acetyl-CoA C-acyltransferase (cis-tetradec-7-enoyl-CoA) | 3-oxo-cis-hexadec-9-enoyl-CoA + CoA -> cis-tetradec-7-enoyl-CoA + acetyl-CoA | peroxisome | - | YALI0E18568g | -
acyl-CoA oxidase (cis-tetradec-7-enoyl-CoA) | cis-tetradec-7-enoyl-CoA + oxygen -> trans-2,cis-7-tetradecadienoyl-CoA + hydrogen peroxide | peroxisome | - | YALI0F10857g or YALI0D27654g or YALI0C23859g | -
2-enoyl-CoA hydratase (3-hydroxy-cis-tetradec-7-enoyl-CoA) | trans-2,cis-7-tetradecadienoyl-CoA + H2O -> (R)-3-hydroxy-cis-tetradec-7-enoyl-CoA | peroxisome | - | YALI0E15378g | -
3-hydroxyacyl-CoA dehydrogenase (3-oxo-cis-tetradec-7-enoyl-CoA) | NAD + (R)-3-hydroxy-cis-tetradec-7-enoyl-CoA -> H+_p+1 + NADH + 3-oxo-cis-tetradec-7-enoyl-CoA | peroxisome | - | YALI0E15378g | -
acetyl-CoA C-acyltransferase (cis-dodec-5-enoyl-CoA) | 3-oxo-cis-tetradec-7-enoyl-CoA + CoA -> cis-dodec-5-enoyl-CoA + acetyl-CoA | peroxisome | - | YALI0E18568g | -
acyl-CoA oxidase (cis-dodec-5-enoyl-CoA) | cis-dodec-5-enoyl-CoA + oxygen -> trans-2,cis-5-dodecadienoyl-CoA + hydrogen peroxide | peroxisome | - | YALI0F10857g or YALI0D27654g or YALI0C23859g | -
2-enoyl-CoA hydratase (3-hydroxy-cis-dodec-5-enoyl-CoA) | trans-2,cis-5-dodecadienoyl-CoA + H2O -> (R)-3-hydroxy-cis-dodec-5-enoyl-CoA | peroxisome | - | YALI0E15378g | -
3-hydroxyacyl-CoA dehydrogenase (3-oxo-cis-dodec-5-enoyl-CoA) | NAD + (R)-3-hydroxy-cis-dodec-5-enoyl-CoA -> H+_p+1 + NADH + 3-oxo-cis-dodec-5-enoyl-CoA | peroxisome | - | YALI0E15378g | -
acetyl-CoA C-acyltransferase (cis-dec-3-enoyl-CoA) | 3-oxo-cis-dodec-5-enoyl-CoA + CoA -> cis-dec-3-enoyl-CoA + acetyl-CoA | peroxisome | - | YALI0E18568g | -
delta3,delta2-enoyl-CoA isomerase (cis-dec-3-enoyl-CoA) | cis-dec-3-enoyl-CoA -> trans-dec-2-enoyl-CoA | peroxisome | - | YALI0B10406g | -
delta3,delta2-enoyl-CoA isomerase (trans-2,cis-5-dodecadienoyl-CoA) | trans-2,cis-5-dodecadienoyl-CoA -> trans-3,cis-5-dodecadienoyl-CoA | peroxisome | - | YALI0B10406g | -
delta(3,5)-delta(2,4)-dienoyl-CoA isomerase (trans-3,cis-5-dodecadienoyl-CoA) | trans-3,cis-5-dodecadienoyl-CoA -> trans-2,trans-4-dodecadienoyl-CoA | peroxisome | - | YALI0B10406g | -
fatty-acid--CoA ligase (octadecanoate), peroxisome | CoA + ATP + stearate -> stearoyl-CoA + AMP + diphosphate | peroxisome | - | YALI0E16016g | -
fatty-acid--CoA ligase (octadecenoate), peroxisome | oleate + CoA + ATP -> oleoyl-CoA + AMP + diphosphate | peroxisome | - | YALI0E16016g | -
acyl-CoA oxidase (oleoyl-CoA) | oleoyl-CoA + oxygen -> trans-2,cis-9-octadecadienoyl-CoA + hydrogen peroxide | peroxisome | - | YALI0F10857g or YALI0D27654g or YALI0C23859g | -
2-enoyl-CoA hydratase (3-hydroxy-cis-octadec-9-enoyl-CoA) | trans-2,cis-9-octadecadienoyl-CoA + H2O -> (R)-3-hydroxy-cis-octadec-9-enoyl-CoA | peroxisome | - | YALI0E15378g | -
3-hydroxyacyl-CoA dehydrogenase (3-oxo-cis-octadec-9-enoyl-CoA) | NAD + (R)-3-hydroxy-cis-octadec-9-enoyl-CoA -> H+_p+1 + NADH + 3-oxo-cis-octadec-9-enoyl-CoA | peroxisome | - | YALI0E15378g | -
acetyl-CoA C-acyltransferase (cis-hexadec-7-enoyl-CoA) | 3-oxo-cis-octadec-9-enoyl-CoA + CoA -> cis-hexadec-7-enoyl-CoA + acetyl-CoA | peroxisome | - | YALI0E18568g | -
acyl-CoA oxidase (cis-hexadec-7-enoyl-CoA) | cis-hexadec-7-enoyl-CoA + oxygen -> trans-2,cis-7-hexadecadienoyl-CoA + hydrogen peroxide | peroxisome | - | YALI0F10857g or YALI0D27654g or YALI0C23859g | -
2-enoyl-CoA hydratase (3-hydroxy-cis-hexadec-7-enoyl-CoA) | trans-2,cis-7-hexadecadienoyl-CoA + H2O -> (R)-3-hydroxy-cis-hexadec-7-enoyl-CoA | peroxisome | - | YALI0E15378g | -
3-hydroxyacyl-CoA dehydrogenase (3-oxo-cis-hexadec-7-enoyl-CoA) | NAD + (R)-3-hydroxy-cis-hexadec-7-enoyl-CoA -> H+_p+1 + NADH + 3-oxo-cis-hexadec-7-enoyl-CoA | peroxisome | - | YALI0E15378g | -
acetyl-CoA C-acyltransferase (cis-tetradec-5-enoyl-CoA) | 3-oxo-cis-hexadec-7-enoyl-CoA + CoA -> cis-tetradec-5-enoyl-CoA + acetyl-CoA | peroxisome | - | YALI0E18568g | -
acyl-CoA oxidase (cis-tetradec-5-enoyl-CoA) | cis-tetradec-5-enoyl-CoA + oxygen -> trans-2,cis-5-tetradecadienoyl-CoA + hydrogen peroxide | peroxisome | - | YALI0F10857g or YALI0D27654g or YALI0C23859g | -
2-enoyl-CoA hydratase (3-hydroxy-cis-tetradec-5-enoyl-CoA) | trans-2,cis-5-tetradecadienoyl-CoA + H2O -> (R)-3-hydroxy-cis-tetradec-5-enoyl-CoA | peroxisome | - | YALI0E15378g | -
3-hydroxyacyl-CoA dehydrogenase (3-oxo-cis-tetradec-5-enoyl-CoA) | NAD + (R)-3-hydroxy-cis-tetradec-5-enoyl-CoA -> H+_p+1 + NADH + 3-oxo-cis-tetradec-5-enoyl-CoA | peroxisome | - | YALI0E15378g | -
acetyl-CoA C-acyltransferase (cis-dodec-3-enoyl-CoA) | 3-oxo-cis-tetradec-5-enoyl-CoA + CoA -> cis-dodec-3-enoyl-CoA + acetyl-CoA | peroxisome | - | YALI0E18568g | -
delta3,delta2-enoyl-CoA isomerase (cis-dodec-3-enoyl-CoA) | cis-dodec-3-enoyl-CoA -> trans-dodec-2-enoyl-CoA | peroxisome | - | YALI0B10406g | -
delta3,delta2-enoyl-CoA isomerase (trans-2,cis-5-tetradecadienoyl-CoA) | trans-2,cis-5-tetradecadienoyl-CoA -> trans-3,cis-5-tetradecadienoyl-CoA | peroxisome | - | YALI0B10406g | -
delta(3,5)-delta(2,4)-dienoyl-CoA isomerase (trans-3,cis-5-tetradecadienoyl-CoA) | trans-3,cis-5-tetradecadienoyl-CoA -> trans-2,trans-4-tetradecadienoyl-CoA | peroxisome | - | YALI0B10406g | -
fatty-acid--CoA ligase (arachidate), cell envelope | CoA + arachidate + ATP -> AMP + diphosphate + icosanoyl-CoA | cell envelope | - | YALI0D17864g | -
fatty-acid--CoA ligase (behenate), cell envelope | CoA + behenate + ATP -> AMP + diphosphate + docosanoyl-CoA | cell envelope | - | YALI0D17864g | -
fatty-acid--CoA ligase (lignoceric acid), cell envelope | CoA + lignoceric acid + ATP -> AMP + diphosphate + tetracosanoyl-CoA | cell envelope | - | YALI0D17864g | -
fatty-acid--CoA ligase (cerotic acid), cell envelope | CoA + cerotic acid + ATP -> AMP + diphosphate + hexacosanoyl-CoA | cell envelope | - | YALI0D17864g | -
fatty-acid--CoA ligase (behenate), ER membrane | ATP + behenate + CoA -> docosanoyl-CoA + AMP + diphosphate | endoplasmic reticulum membrane | - | YALI0D17864g | -
fatty-acid--CoA ligase (lignoceric acid), ER membrane | ATP + lignoceric acid + CoA -> tetracosanoyl-CoA + AMP + diphosphate | endoplasmic reticulum membrane | - | YALI0D17864g | -
fatty-acid--CoA ligase (cerotic acid), ER membrane | ATP + cerotic acid + CoA -> hexacosanoyl-CoA + AMP + diphosphate | endoplasmic reticulum membrane | - | YALI0D17864g | -
fatty-acid--CoA ligase (behenate), lipid particle | ATP + behenate + CoA -> AMP + docosanoyl-CoA + diphosphate | lipid particle | - | YALI0D17864g | -
fatty-acid--CoA ligase (lignoceric acid), lipid particle | ATP + lignoceric acid + CoA -> AMP + tetracosanoyl-CoA + diphosphate | lipid particle | - | YALI0D17864g | -
fatty-acid--CoA ligase (cerotic acid), lipid particle | ATP + cerotic acid + CoA -> AMP + hexacosanoyl-CoA + diphosphate | lipid particle | - | YALI0D17864g | -
acyl-CoA oxidase (octanoyl-CoA) | octanoyl-CoA + oxygen -> trans-oct-2-enoyl-CoA + hydrogen peroxide | peroxisome | - | YALI0D24750g or YALI0D27654g or YALI0C23859g | -
2-enoyl-CoA hydratase (3-hydroxyoctanoyl-CoA) | trans-oct-2-enoyl-CoA + H2O -> (R)-3-hydroxyoctanoyl-CoA | peroxisome | - | YALI0E15378g | -
3-hydroxyacyl-CoA dehydrogenase (3-oxooctanoyl-CoA) | NAD + (R)-3-hydroxyoctanoyl-CoA -> H+_p+1 + NADH + 3-oxooctanoyl-CoA | peroxisome | - | YALI0E15378g | -
acetyl-CoA C-acyltransferase (hexanoyl-CoA) | 3-oxooctanoyl-CoA + CoA -> hexanoyl-CoA + acetyl-CoA | peroxisome | - | YALI0E18568g | -
acyl-CoA oxidase (hexanoyl-CoA) | hexanoyl-CoA + oxygen -> trans-hex-2-enoyl-CoA + hydrogen peroxide | peroxisome | - | YALI0D24750g or YALI0D27654g or YALI0C23859g | -
2-enoyl-CoA hydratase (3-hydroxyhexanoyl-CoA) | trans-hex-2-enoyl-CoA + H2O -> (R)-3-hydroxyhexanoyl-CoA | peroxisome | - | YALI0E15378g | -
3-hydroxyacyl-CoA dehydrogenase (3-oxohexanoyl-CoA) | NAD + (R)-3-hydroxyhexanoyl-CoA -> H+_p+1 + NADH + 3-oxohexanoyl-CoA | peroxisome | - | YALI0E15378g | -
acetyl-CoA C-acyltransferase (butanoyl-CoA) | 3-oxohexanoyl-CoA + CoA -> butanoyl-CoA + acetyl-CoA | peroxisome | - | YALI0E18568g | -
acyl-CoA oxidase (butanoyl-CoA) | butanoyl-CoA + oxygen -> trans-but-2-enoyl-CoA + hydrogen peroxide | peroxisome | - | YALI0D24750g or YALI0D27654g or YALI0C23859g | -
2-enoyl-CoA hydratase (3-hydroxybutanoyl-CoA) | trans-but-2-enoyl-CoA + H2O -> (R)-3-hydroxybutanoyl-CoA | peroxisome | - | YALI0E15378g | -
3-hydroxyacyl-CoA dehydrogenase (3-oxobutanoyl-CoA) | NAD + (R)-3-hydroxybutanoyl-CoA -> H+_p+1 + NADH + acetoacetyl-CoA | peroxisome | - | YALI0E15378g | -
acetyl-CoA C-acyltransferase (acetyl-CoA) | acetoacetyl-CoA + CoA -> 2 acetyl-CoA | peroxisome | - | YALI0E18568g | -
glutaryl-CoA dehydrogenase | glutaryl-CoA + FAD -> crotonoyl-CoA + CO2 + FADH2 | mitochondrion | - | YALI0E33517g and YALI0E16929g and YALI0D20768g | -

Genes: YALI0E18568g, YALI0D24750g, YALI0B15059g, YALI0B19382g, YALI0D17864g, YALI0E16016g, YALI0D27654g, YALI0C23859g, YALI0F10857g, YALI0E15378g, YALI0F11935g, YALI0B10406g, YALI0C03003g, YALI0D01694g, YALI0E14322g, YALI0E33517g, YALI0E16929g, YALI0D20768g